Pathway: Cyanoamino acid metabolism - Mycobacterium tuberculosis CTRI-2
KEGG pathway mto00460
Organism: Mycobacterium tuberculosis CTRI-2 (Prokaryotes > Bacteria > Actinomycetota > Mycobacterium)
Genes are placed on KEGG's reference pathway by orthology. The organism may not use every step.
Class: Metabolism > Metabolism of other amino acids

[Reactions]
L-Asparagine => L-Aspartate. L-Asparagine + H2O <=> L-Aspartate + Ammonia (R00485, EC 3.5.1.1). Catalysed by L-asparaginase: ansA (MTCTRI2_1581).
3-Cyano-L-alanine => gamma-Glutamyl-beta-cyanoalanine. 3-Cyano-L-alanine + L-Glutamate <=> gamma-Glutamyl-beta-cyanoalanine + H2O (R03970, EC 2.3.2.2). Catalysed by gamma-glutamyltranspeptidase / glutathione hydrolase: ggtB (MTCTRI2_2437), ggtA (MTCTRI2_0792).
3-Aminopropiononitrile => gamma-Glutamyl-beta-aminopropiononitrile. 3-Aminopropiononitrile + L-Glutamate <=> gamma-Glutamyl-beta-aminopropiononitrile + H2O (R03971, EC 2.3.2.2). Catalysed by gamma-glutamyltranspeptidase / glutathione hydrolase: ggtB, ggtA.
Dhurrin => (S)-4-Hydroxymandelonitrile. Dhurrin + H2O <=> (S)-4-Hydroxymandelonitrile + beta-D-Glucose (R10035, EC 3.2.1.21). Catalysed by beta-glucosidase: bglS (MTCTRI2_0190).
Glycine <=> L-Serine. 5,10-Methylenetetrahydrofolate + Glycine + H2O <=> Tetrahydrofolate + L-Serine (R00945, EC 2.1.2.1). Catalysed by glycine hydroxymethyltransferase: glyA (MTCTRI2_0072), glyA (MTCTRI2_1123).
Prunasin => Mandelonitrile. Prunasin + H2O <=> Mandelonitrile + D-Glucose (R02558, EC 3.2.1.21). Catalysed by beta-glucosidase: bglS.
Amygdalin => Prunasin. Prunasin + D-Glucose <=> Amygdalin + H2O (R02985, EC 3.2.1.21). Catalysed by beta-glucosidase: bglS.
Lotaustralin => (2R)-2-Hydroxy-2-methylbutanenitrile. Lotaustralin + H2O <=> (2R)-2-Hydroxy-2-methylbutanenitrile + beta-D-Glucose (R10039, EC 3.2.1.21). Catalysed by beta-glucosidase: bglS.
Linamarin => Acetone cyanohydrin. Linamarin + H2O <=> Acetone cyanohydrin + beta-D-Glucose (R10040, EC 3.2.1.21). Catalysed by beta-glucosidase: bglS.
